Alanine, aspartate and glutamate metabolism in Methanoregula boonei (strain 6A8)
Subsystem of Path2Models BMID000000141248, a genome-scale metabolic model of Methanoregula boonei (strain 6A8). It holds 21 reactions and 33 genes.
The model assigns no subsystems; reactions are grouped by the KEGG pathway of their KEGG reaction, so a group may be only a fragment of its pathway. Arrows are two-way because the pipeline did not curate directions.

1. 5-phosphoribosylamine:diphosphate phospho-alpha-D-ribosyltransferase (glutamate-amidating), EC 2.4.2.14
   H2O + L-glutamine zwitterion + 5-phosphoribosyl diphosphate <=> diphosphate(3-) + 5-phosphonato-D-ribosylaminium(1-) + L-glutamate  (intracellular)
   Genes: purF or MetaCyc_GH2T_95_MONOMER

2. hydrogen-carbonate:L-glutamine amido-ligase (ADP-forming, carbamate-phosphorylating), EC 6.3.5.5
   H2O + 2 ATP + L-glutamine zwitterion + bicarbonate <=> 2 H(+) + carbamoyl phosphate(2-) + 2 ADP + L-glutamate + phosphate  (intracellular)
   Genes: carA or carB or MetaCyc_GH2T_852_MONOMER or MetaCyc_GH2T_853_MONOMER

3. carbamoyl-phosphate:L-aspartate carbamoyltransferase, EC 2.1.3.2
   H(+) + N-carbamoyl-L-aspartate(2-) + phosphate <=> carbamoyl phosphate(2-) + L-aspartate(1-)  (intracellular)
   Genes: pyrI or MetaCyc_GH2T_1870_MONOMER

4. IMP:L-aspartate ligase (GDP-forming), EC 6.3.4.4
   H(+) + IMP(2-) + L-aspartate(1-) + GTP <=> 2 H(+) + GDP(2-) + N(6)-(1,2-dicarboxylatoethyl)-AMP(4-) + phosphate  (intracellular)
   Genes: MBOO_RS00020 or MetaCyc_GH2T_4_MONOMER

5. N6-(1,2-dicarboxyethyl)AMP AMP-lyase (fumarate-forming), EC 4.3.2.2
   AMP + fumarate(2-) <=> N(6)-(1,2-dicarboxylatoethyl)-AMP(4-)  (intracellular)
   Genes: purB or MetaCyc_GH2T_1138_MONOMER

6. L-aspartate:L-glutamine amido-ligase (AMP-forming), EC 6.3.5.4
   H2O + ATP + L-glutamine zwitterion + L-aspartate(1-) <=> H(+) + diphosphate(3-) + AMP + L-asparagine zwitterion + L-glutamate  (intracellular)
   Genes: MBOO_RS04490 or asnB or MetaCyc_GH2T_875_MONOMER or MetaCyc_GH2T_2499_MONOMER

7. L-aspartate:ammonia ligase (AMP-forming), EC 6.3.1.1, 6.3.5.4
   H(+) + diphosphate(3-) + AMP + L-asparagine zwitterion <=> NH4(+) + ATP + L-aspartate(1-)  (intracellular)
   Genes: MBOO_RS04490 or asnB or MetaCyc_GH2T_875_MONOMER or MetaCyc_GH2T_2499_MONOMER

8. aspartate racemase, EC 5.1.1.13
   D-aspartate(1-) <=> L-aspartate(1-)  (intracellular)
   Genes: MBOO_RS10585 or MetaCyc_GH2T_2073_MONOMER

9. L-Aspartate:2-oxoglutarate aminotransferase, EC 2.6.1.1
   oxaloacetate + L-glutamate <=> 2-oxoglutarate + L-aspartate(1-)  (intracellular)
   Genes: MBOO_RS00280 or MBOO_RS06260 or MetaCyc_GH2T_56_MONOMER

10. L-glutamate:NAD+ oxidoreductase (transaminating), EC 1.4.1.14
   H(+) + NADH(2-) + 2-oxoglutarate + L-glutamine zwitterion <=> NAD(+) + 2 L-glutamate  (intracellular)
   Genes: MBOO_RS00280 or MBOO_RS06260 or MBOO_RS04490 or asnB or MetaCyc_GH2T_1722_MONOMER

11. L-Glutamate:ammonia ligase (ADP-forming), EC 6.3.1.2
   H(+) + L-glutamine zwitterion + ADP + phosphate <=> NH4(+) + ATP + L-glutamate  (intracellular)
   Genes: glnA or glnA or MetaCyc_GH2T_1719_MONOMER or MetaCyc_GH2T_1986_MONOMER

12. L-glutamine:D-fructose-6-phosphate isomerase (deaminating), EC 2.6.1.16
   L-glutamine zwitterion + beta-D-fructofuranose 6-phosphate(2-) <=> 2-ammonio-2-deoxy-D-glucopyranose 6-phosphate(1-) + L-glutamate  (intracellular)
   Genes: glmS or MetaCyc_GH2T_256_MONOMER

13. L-Glutamine amidohydrolase, EC 1.4.1.13, 1.4.7.1, 3.5.1.2, 3.5.1.38, 4.3.3.6, 6.3.5.4, 6.3.5.5
   H2O + L-glutamine zwitterion <=> NH4(+) + L-glutamate  (intracellular)
   Genes: glnA or glnA or MetaCyc_GH2T_8_MONOMER or MetaCyc_GH2T_852_MONOMER or MetaCyc_GH2T_853_MONOMER or MetaCyc_GH2T_875_MONOMER or MetaCyc_GH2T_1722_MONOMER or MetaCyc_GH2T_1721_MONOMER or MetaCyc_GH2T_2499_MONOMER

14. L-Glutamate:NADP+ oxidoreductase (transaminating), EC 1.4.1.13
   H(+) + 2-oxoglutarate + L-glutamine zwitterion + NADPH <=> NADP(+) + 2 L-glutamate  (intracellular)
   Genes: MBOO_RS00280 or MBOO_RS06260 or MBOO_RS04490 or asnB or MetaCyc_GH2T_1722_MONOMER or MetaCyc_GH2T_1721_MONOMER

15. L-glutamate:NAD+ oxidoreductase (deaminating), EC 1.4.1.2, 1.4.1.3, 1.4.1.4
   H2O + NAD(+) + L-glutamate <=> H(+) + NADH(2-) + NH4(+) + 2-oxoglutarate  (intracellular)
   Genes: MBOO_RS00280 or MBOO_RS06260

16. L-Glutamate:NADP+ oxidoreductase (deaminating), EC 1.4.1.13, 1.4.1.2, 1.4.1.3, 1.4.1.4
   H2O + NADP(+) + L-glutamate <=> H(+) + NH4(+) + 2-oxoglutarate + NADPH  (intracellular)
   Genes: MBOO_RS00280 or MBOO_RS06260 or MetaCyc_GH2T_1722_MONOMER or MetaCyc_GH2T_1721_MONOMER

17. L-Alanine:2-oxoglutarate aminotransferase, EC 2.6.1.2
   pyruvate + L-glutamate <=> 2-oxoglutarate + L-alanine zwitterion  (intracellular)
   Genes: MBOO_RS00280 or MBOO_RS06260

18. L-Asparagine amidohydrolase, EC 3.5.1.1, 3.5.1.38, 3.5.5.4
   NH4(+) + L-aspartate(1-) <=> L-asparagine zwitterion + H2O  (intracellular)
   Genes: MBOO_RS04490 or asnB

19. Carbon-dioxide:ammonia ligase (ADP-forming,carbamate-phosphorylating), EC 6.3.4.16
   3 H(+) + carbamoyl phosphate(2-) + 2 ADP + phosphate <=> CO(2) + NH4(+) + H2O + 2 ATP  (intracellular)
   Genes: MetaCyc_GH2T_852_MONOMER or MetaCyc_GH2T_853_MONOMER

20. L-Citrulline:L-aspartate ligase (AMP-forming), EC 6.3.4.5
   H(+) + diphosphate(3-) + AMP + (N(omega)-L-arginino)succinate(1-) <=> L-citrulline zwitterion + ATP + L-aspartate(1-)  (intracellular)
   Genes: MBOO_RS04385 or MetaCyc_GH2T_855_MONOMER

21. 2-(Nomega-L-arginino)succinate arginine-lyase (fumarate-forming), EC 4.3.2.1
   L-argininium(1+) + fumarate(2-) <=> (N(omega)-L-arginino)succinate(1-)  (intracellular)
   Genes: argH or MetaCyc_GH2T_753_MONOMER